One subsystem of model_spneumoniaeR6 (BioSystemsUM/biomeneco), a genome-scale metabolic model of an organism or community that the file does not name: 15 reactions and 6 genes.

- Chorismate + L-Glutamine → 4-Amino-4-deoxychorismate + L-Glutamate in the inlasmic. Chorismate+L-Glutamine=>4-Amino-4-deoxychorismate+L-Glutamate (EC 2.6.1.85), encoded by pabB [spr0582]. KEGG R01716.
- ATP + Dihydropteroate + L-Glutamate → Orthophosphate + Dihydrofolate + ADP in the inlasmic. ATP+Dihydropteroate+L-Glutamate=>ADP+Orthophosphate+Dihydrofolate (EC 6.3.2.12, 6.3.2.17), encoded by folC [spr0178]. KEGG R02237.
- H+ + Dihydrofolate + NADPH → Tetrahydrofolate + NADP+ in the inlasmic. Dihydrofolate+NADPH+H+=>Tetrahydrofolate+NADP+ (EC 1.5.1.3), encoded by dfr [spr1429]. KEGG R00939.
- NADH + H+ + Dihydrofolate → Tetrahydrofolate + NAD+ in the inlasmic. Dihydrofolate+NADH+H+=>Tetrahydrofolate+NAD+ (EC 1.5.1.3), encoded by dfr [spr1429]. KEGG R00936.
- 4-Amino-4-deoxychorismate → Pyruvate + 4-Aminobenzoate in the inlasmic. 4-Amino-4-deoxychorismate=>4-Aminobenzoate+Pyruvate (EC 4.1.3.38), encoded by pabB [spr0582]. KEGG R05553.
- 2-Amino-4-hydroxy-6-hydroxymethyl-7,8-dihydropteridine + 4-Aminobenzoate → H2O + Dihydropteroate in the inlasmic. 2-Amino-4-hydroxy-6-hydroxymethyl-7,8-dihydropteridine+4-Aminobenzoate=>Dihydropteroate+H2O (EC 2.5.1.15), encoded by sulA [spr0266]. KEGG R03066.
- 2-Amino-7,8-dihydro-4-hydroxy-6-(diphosphooxymethyl)pteridine + 4-Aminobenzoate → Dihydropteroate + Diphosphate in the inlasmic. 2-Amino-7,8-dihydro-4-hydroxy-6-(diphosphooxymethyl)pteridine+4-Aminobenzoate=>Diphosphate+Dihydropteroate (EC 2.5.1.15), encoded by sulA [spr0266]. KEGG R03067.
- H2O + 7,8-Dihydroneopterin 3'-triphosphate ⇌ 2,5-Diamino-6-(5'-triphosphoryl-3',4'-trihydroxy-2'-oxopentyl)-amino-4-oxopyrimidine in the inlasmic. 7,8-Dihydroneopterin3'-triphosphate+H2O<=>2,5-Diamino-6-(5'-triphosphoryl-3',4'-trihydroxy-2'-oxopentyl)-amino-4-oxopyrimidine (EC 3.5.4.16), encoded by folE [spr0268]. KEGG R04639.
- H2O + GTP → Formamidopyrimidine nucleoside triphosphate in the inlasmic. GTP+H2O=>Formamidopyrimidinenucleosidetriphosphate (EC 3.5.4.16), encoded by folE [spr0268]. KEGG R00428.
- H2O + Formamidopyrimidine nucleoside triphosphate → Formate + 2,5-Diaminopyrimidine nucleoside triphosphate in the inlasmic. Formamidopyrimidinenucleosidetriphosphate+H2O=>2,5-Diaminopyrimidinenucleosidetriphosphate+Formate (EC 3.5.4.16), encoded by folE [spr0268]. KEGG R05046.
- 2,5-Diaminopyrimidine nucleoside triphosphate → 2,5-Diamino-6-(5'-triphosphoryl-3',4'-trihydroxy-2'-oxopentyl)-amino-4-oxopyrimidine in the inlasmic. 2,5-Diaminopyrimidinenucleosidetriphosphate=>2,5-Diamino-6-(5'-triphosphoryl-3',4'-trihydroxy-2'-oxopentyl)-amino-4-oxopyrimidine (EC 3.5.4.16), encoded by folE [spr0268]. KEGG R05048.
- 2 NADH + Folate + 2 H+ → Tetrahydrofolate + 2 NAD+ in the inlasmic. Folate+2NADH+2H+=>Tetrahydrofolate+2NAD+ (EC 1.5.1.3), encoded by dfr [spr1429]. KEGG R00937.
- 3 H2O + 7,8-Dihydroneopterin 3'-triphosphate → 2-Amino-4-hydroxy-6-(D-erythro-1,2,3-trihydroxypropyl)-7,8-dihydropteridine + 3 Orthophosphate in the inlasmic. 7,8-Dihydroneopterin3'-triphosphate+3H2O=>2-Amino-4-hydroxy-6-(D-erythro-1,2,3-trihydroxypropyl)-7,8-dihydropteridine+3Orthophosphate (EC 3.1.3.1), no gene assigned. KEGG R04620.
- 2-Amino-4-hydroxy-6-(D-erythro-1,2,3-trihydroxypropyl)-7,8-dihydropteridine → 2-Amino-4-hydroxy-6-hydroxymethyl-7,8-dihydropteridine + Glycolaldehyde in the inlasmic. 2-Amino-4-hydroxy-6-(D-erythro-1,2,3-trihydroxypropyl)-7,8-dihydropteridine=>Glycolaldehyde+2-Amino-4-hydroxy-6-hydroxymethyl-7,8-dihydropteridine (EC 4.1.2.25), encoded by sulD [spr0269]. KEGG R03504.
- 2-Amino-4-hydroxy-6-hydroxymethyl-7,8-dihydropteridine + ATP → AMP + 2-Amino-7,8-dihydro-4-hydroxy-6-(diphosphooxymethyl)pteridine in the inlasmic. ATP+2-Amino-4-hydroxy-6-hydroxymethyl-7,8-dihydropteridine=>AMP+2-Amino-7,8-dihydro-4-hydroxy-6-(diphosphooxymethyl)pteridine (EC 2.7.6.3), encoded by sulD [spr0269]. KEGG R03503.

Subsystem: Folate biosynthesis